Model Exported from COBRA Toolbox (SBRCNottingham/CnecatorGSM): Glycerophospholipid metabolism
Organism: Cupriavidus necator H16
32 reactions and 9 genes.
The model file names no subsystems; reactions are grouped by the subsystem or pathway that their identifiers have in BiGG, VMH, KEGG or MetaCyc, so a group may be only a fragment of its pathway.

reaction | equation | compartment | EC | gene rule | PMID
PGPPHOSPHA-RXN_C15 | H2O + M L 1 PHOSPHATIDYL GLYCEROL P C15 → phosphate + M PG C15 | cytosol | 3.1.3.27 | pgpA | -
CARDIOLIPSYN-RXN_C15 | 2 M PG C15 → M CLPN C15 + glycerol | cytosol | 2.7.8.41 | h16_B1255 or h16_B2471 | -
GLYCEROL-KIN-RXN | ATP + glycerol → ADP + sn-glycerol 3-phosphate + H+ | cytosol | 2.7.1.30 | h16_A2507 or h16_B1199 | -
PHOSPHASERDECARB-RXN_C18 | M L 1 PHOSPHATIDYL SERINE C18 + H+ → CO2 + M PE C18 | cytosol | 4.1.1.65 | psd | -
CDPDIGLYSYN-RXN_C17 | CTP + H+ + M L PHOSPHATIDATE C17 → diphosphate + M CDPDIACYLGLYCEROL C17 | cytosol | 2.7.7.41 | h16_A2050 or h16_A2088 | -
CDPDIGLYSYN-RXN_C18 | CTP + M L PHOSPHATIDATE C18 + H+ → diphosphate + M CDPDIACYLGLYCEROL C18 | cytosol | 2.7.7.41 | h16_A2050 or h16_A2088 | -
PHOSPHASERDECARB-RXN_C161 | M L 1 PHOSPHATIDYL SERINE C16 1 + H+ → CO2 + M PE C16 1 | cytosol | 4.1.1.65 | psd | -
PHOSPHASERDECARB-RXN_C171 | H+ + M L 1 PHOSPHATIDYL SERINE C17 1 → M PE C17 1 + CO2 | cytosol | 4.1.1.65 | psd | -
CDPDIGLYSYN-RXN_C14 | CTP + H+ + M L PHOSPHATIDATE C14 → diphosphate + M CDPDIACYLGLYCEROL C14 | cytosol | 2.7.7.41 | h16_A2050 or h16_A2088 | -
CDPDIGLYSYN-RXN_C161 | CTP + M L PHOSPHATIDATE C16 1 + H+ → diphosphate + M CDPDIACYLGLYCEROL C16 1 | cytosol | 2.7.7.41 | h16_A2050 or h16_A2088 | -
GLYC3PDEHYDROGBIOSYN-RXN-(NAD) | NADH + glycerone phosphate + H+ → NAD+ + sn-glycerol 3-phosphate | cytosol | 1.1.1.94 | gpsA | -
PHOSPHASERDECARB-RXN_C15 | M L 1 PHOSPHATIDYL SERINE C15 + H+ → M PE C15 + CO2 | cytosol | 4.1.1.65 | psd | -
PHOSPHASERDECARB-RXN_C16 | H+ + M L 1 PHOSPHATIDYL SERINE C16 → M PE C16 + CO2 | cytosol | 4.1.1.65 | psd | -
RXN0-7012_C16 | M PE C16 + M PG C16 → ethanolamine + M CLPN C16 | cytosol | 2.7.8.41 | - | -
CDPDIGLYSYN-RXN_C12 | CTP + H+ + M L PHOSPHATIDATE C12 → diphosphate + M CDPDIACYLGLYCEROL C12 | cytosol | 2.7.7.41 | h16_A2050 or h16_A2088 | -
CDPDIGLYSYN-RXN_C15 | CTP + H+ + M L PHOSPHATIDATE C15 → diphosphate + M CDPDIACYLGLYCEROL C15 | cytosol | 2.7.7.41 | h16_A2050 or h16_A2088 | -
CDPDIGLYSYN-RXN_C171 | CTP + H+ + M L PHOSPHATIDATE C17 1 → diphosphate + M CDPDIACYLGLYCEROL C17 1 | cytosol | 2.7.7.41 | h16_A2050 or h16_A2088 | -
PHOSPHASERDECARB-RXN_C17 | M L 1 PHOSPHATIDYL SERINE C17 + H+ → CO2 + M PE C17 | cytosol | 4.1.1.65 | psd | -
PHOSPHASERDECARB-RXN_C14 | M L 1 PHOSPHATIDYL SERINE C14 + H+ → CO2 + M PE C14 | cytosol | 4.1.1.65 | psd | -
CDPDIGLYSYN-RXN_C16 | CTP + H+ + M L PHOSPHATIDATE C16 → diphosphate + M CDPDIACYLGLYCEROL C16 | cytosol | 2.7.7.41 | h16_A2050 or h16_A2088 | -
PHOSPHASERDECARB-RXN_C12 | M L 1 PHOSPHATIDYL SERINE C12 + H+ → M PE C12 + CO2 | cytosol | 4.1.1.65 | psd | -
CDPDIGLYSYN-RXN_C181 | CTP + M L PHOSPHATIDATE C18 1 + H+ → diphosphate + M CDPDIACYLGLYCEROL C18 1 | cytosol | 2.7.7.41 | h16_A2050 or h16_A2088 | -
PHOSPHASERDECARB-RXN_C181 | H+ + M L 1 PHOSPHATIDYL SERINE C18 1 → M PE C18 1 + CO2 | cytosol | 4.1.1.65 | psd | -
PGPPHOSPHA-RXN_C161 | H2O + M L 1 PHOSPHATIDYL GLYCEROL P C16 1 → phosphate + M PG C16 1 | cytosol | 3.1.3.27 | pgpA | -
PGPPHOSPHA-RXN_C17 | H2O + M L 1 PHOSPHATIDYL GLYCEROL P C17 → phosphate + M PG C17 | cytosol | 3.1.3.27 | pgpA | -
PGPPHOSPHA-RXN_C181 | H2O + M L 1 PHOSPHATIDYL GLYCEROL P C18 1 → phosphate + M PG C18 1 | cytosol | 3.1.3.27 | pgpA | -
PGPPHOSPHA-RXN_C171 | H2O + M L 1 PHOSPHATIDYL GLYCEROL P C17 1 → phosphate + M PG C17 1 | cytosol | 3.1.3.27 | pgpA | -
PGPPHOSPHA-RXN_C12 | H2O + M L 1 PHOSPHATIDYL GLYCEROL P C12 → phosphate + M PG C12 | cytosol | 3.1.3.27 | pgpA | -
PGPPHOSPHA-RXN_C16 | H2O + M L 1 PHOSPHATIDYL GLYCEROL P C16 → phosphate + M PG C16 | cytosol | 3.1.3.27 | pgpA | -
PGPPHOSPHA-RXN_C14 | M L 1 PHOSPHATIDYL GLYCEROL P C14 + H2O → phosphate + M PG C14 | cytosol | 3.1.3.27 | pgpA | -
CARDIOLIPSYN-RXN_C14 | 2 M PG C14 → glycerol + M CLPN C14 | cytosol | 2.7.8.41 | h16_B1255 or h16_B2471 | -
PGPPHOSPHA-RXN_C18 | H2O + M L 1 PHOSPHATIDYL GLYCEROL P C18 → phosphate + M PG C18 | cytosol | 3.1.3.27 | pgpA | -